One subsystem of AGORA2 Mycobacterium abscessus 5S 0304, a genome-scale metabolic model of Mycobacterium abscessus 5S 0304, version 2.01: 26 reactions and 45 genes.
Reactions are grouped by the subsystem they have in other AGORA2 strains.

1. ATP synthase (four protons for one ATP), EC 3.6.3.14
   ADP [cytoplasm] + 4 proton [extracellular] + hydrogenphosphate [cytoplasm] → ATP [cytoplasm] + Water [cytoplasm] + 3 proton [cytoplasm]
   Genes: HJ82_RS23440 and unknown genes and HJ82_RS23445 and HJ82_RS23435 and HJ82_RS23430 and unknown genes

2. cytochrome-c oxidase (2 protons), EC 1.9.3.1
   2 Ferrocytochrome C + 2 proton + 0.5 O2 → 2 Ferricytochrome c + Water  (cytoplasm)
   Genes: HJ82_RS19180 or HJ82_RS12860 or HJ82_RS25360 or HJ82_RS18105 or HJ82_RS19070

3. cytochrome-c oxidase (H+/e- = 2), EC 1.9.3.1
   2 Ferrocytochrome C [cytoplasm] + 6 proton [cytoplasm] + 0.5 O2 [cytoplasm] → 2 Ferricytochrome c [cytoplasm] + Water [cytoplasm] + 4 proton [extracellular]
   Genes: HJ82_RS19070 and unknown gene and HJ82_RS19180 and (HJ82_RS18105 or HJ82_RS25360 or HJ82_RS12860)

4. cytochrome oxidase bd (ubiquinol-8: 2 protons), EC 1.10.3.14
   2 proton [cytoplasm] + 0.5 O2 [cytoplasm] + Ubiquinol-8 [cytoplasm] → Water [cytoplasm] + 2 proton [extracellular] + Ubiquinone-8 [cytoplasm]
   Genes: 1001728.3.1520_17.peg or 1001728.3.1521_19.peg

5. FMNH2-dependent monooxygenase, EC 1.14.14.5
   Reduced FMN + Isethionic acid + O2 → FMN + glycolaldehyde + Water + proton + Sulfite  (cytoplasm)
   Genes: HJ82_RS20360

6. FMNH2-dependent monooxygenase (methanesulfonate), EC 1.14.14.34, 1.14.14.5, 1.14.14.
   Reduced FMN + methanesulfonate + O2 → formaldehyde + FMN + Water + proton + Sulfite  (cytoplasm)
   Genes: HJ82_RS20360

7. FMNH2-dependent monooxygenase (ethanesulfonate)
   ethanesulfonate + Reduced FMN + O2 → Acetaldehyde + FMN + Water + proton + Sulfite  (cytoplasm)
   Genes: HJ82_RS20360

8. FMNH2-dependent monooxygenase (butanesulfonate), EC 1.14.14.5
   butanesulfonate + Reduced FMN + O2 → Butanal + FMN + Water + proton + Sulfite  (cytoplasm)
   Genes: HJ82_RS20360

9. FMN-dependent monooxygenase (hexanesulfonate)
   Reduced FMN + hexanesulfonate + O2 → FMN + Water + proton + hexanal + Sulfite  (cytoplasm)
   Genes: HJ82_RS20360

10. FMNH2-dependent monooxygenase (sulfoacetate)
   Reduced FMN + O2 + sulfoacetate → FMN + glyoxylate + Water + proton + Sulfite  (cytoplasm)
   Genes: HJ82_RS20360

11. ferredoxin oxidoreductase, EC 1.18.1.2
   Reduced ferredoxin + Nicotinamide adenine dinucleotide phosphate ⇌ Oxidized ferredoxin + proton + Nicotinamide adenine dinucleotide phosphate - reduced  (cytoplasm)
   Genes: HJ82_RS11965 or HJ82_RS08350 or HJ82_RS00890 or HJ82_RS00080

12. hydrogenase (ubiquinone-8: 2 protons), EC 1.12.99.6
   Hydrogen [cytoplasm] + 2 proton [cytoplasm] + Ubiquinone-8 [cytoplasm] → 2 proton [extracellular] + Ubiquinol-8 [cytoplasm]
   Genes: unknown genes and HJ82_RS18040 and unknown gene

13. NADH dehydrogenase (ubiquinone-8 ), EC 1.6.5.3
   proton + Nicotinamide adenine dinucleotide - reduced + Ubiquinone-8 → Nicotinamide adenine dinucleotide + Ubiquinol-8  (cytoplasm)
   Genes: HJ82_RS08210 or HJ82_RS25040 or HJ82_RS19395

14. NADH dehydrogenase (ubiquinone-8 & 3.5 protons), EC 1.6.5.3
   4.5 proton [cytoplasm] + Nicotinamide adenine dinucleotide - reduced [cytoplasm] + Ubiquinone-8 [cytoplasm] → 3.5 proton [extracellular] + Nicotinamide adenine dinucleotide [cytoplasm] + Ubiquinol-8 [cytoplasm]
   Genes: HJ82_RS20835 or (HJ82_RS20735 and HJ82_RS20730 and HJ82_RS20775 and HJ82_RS20755 and HJ82_RS20785 and HJ82_RS20740 and HJ82_RS20750 and HJ82_RS20760 and HJ82_RS20765 and HJ82_RS20770 and HJ82_RS20745 and HJ82_RS20780 and HJ82_RS20725 and HJ82_RS20790)

15. nitrite Reductase (NADH), EC 1.7.1.15
   5 proton + 3 Nicotinamide adenine dinucleotide - reduced + Nitrite → 2 Water + 3 Nicotinamide adenine dinucleotide + Ammonium  (cytoplasm)
   Genes: 1001728.3.2794_52.peg or 1001728.3.2795_49.peg

16. Nitrite reductase (NADP), EC 1.7.1.4
   5 proton + 3 Nicotinamide adenine dinucleotide phosphate - reduced + Nitrite → 2 Water + 3 Nicotinamide adenine dinucleotide phosphate + Ammonium  (cytoplasm)
   Genes: 1001728.3.2794_52.peg or 1001728.3.2795_49.peg

17. Cytochrome oxidase, proton pump (Menaquinol), EC 1.10.3.12
   4 proton [cytoplasm] + Menaquinol 8 [cytoplasm] + 0.5 O2 [cytoplasm] → Water [cytoplasm] + 4 proton [extracellular] + Menaquinone 8 [cytoplasm]
   Genes: 1001728.3.1275_8.peg or 1001728.3.1276_5.peg or 1001728.3.1297_7.peg or 1001728.3.1507_6.peg or 1001728.3.1643_7.peg or 1001728.3.18_6.peg or 1001728.3.2569_6.peg

18. NADH dehydrogenase (menaquinone-8 & 0 protons), EC 1.6.5.3
   proton + Menaquinone 8 + Nicotinamide adenine dinucleotide - reduced → Menaquinol 8 + Nicotinamide adenine dinucleotide  (cytoplasm)
   Genes: HJ82_RS08210 or HJ82_RS25040 or HJ82_RS19395

19. cytochrome oxidase bd (menaquinol-8: 2 protons), EC 1.10.3.12
   2 proton [cytoplasm] + Menaquinol 8 [cytoplasm] + 0.5 O2 [cytoplasm] → Water [cytoplasm] + 2 proton [extracellular] + Menaquinone 8 [cytoplasm]
   Genes: 1001728.3.1520_17.peg or 1001728.3.1521_19.peg

20. NADH dehydrogenase (menaquinone-8 & 2 protons), EC 1.6.5.3
   3 proton [cytoplasm] + Menaquinone 8 [cytoplasm] + Nicotinamide adenine dinucleotide - reduced [cytoplasm] → 2 proton [extracellular] + Menaquinol 8 [cytoplasm] + Nicotinamide adenine dinucleotide [cytoplasm]
   Genes: HJ82_RS20835

21. Dimethyl sulfoxide reductase (Menaquinol 8), EC 1.8.5.3
   Dimethyl sulfoxide + Menaquinol 8 → Dimethyl sulfide + Water + Menaquinone 8  (cytoplasm)
   Genes: unknown gene and HJ82_RS20710 and unknown gene

22. Trimethylamine N-oxide reductase (menaquinol 8), EC 1.6.6.9
   proton + Menaquinol 8 + Trimethylamine N-oxide → Water + Menaquinone 8 + trimethylamine  (cytoplasm)
   Genes: HJ82_RS20710 and unknown genes

23. Dimethyl sulfoxide reductase (Demethylmenaquinol 8), EC 1.8.5.3
   2-Demethylmenaquinol 8 + Dimethyl sulfoxide → 2-Demethylmenaquinone 8 + Dimethyl sulfide + Water  (cytoplasm)
   Genes: unknown gene and HJ82_RS20710 and unknown gene

24. NADH dehydrogenase (demethylmenaquinone-8 & 2.8 protons), EC 1.6.5.3
   2-Demethylmenaquinone 8 [cytoplasm] + 3.8 proton [cytoplasm] + Nicotinamide adenine dinucleotide - reduced [cytoplasm] → 2-Demethylmenaquinol 8 [cytoplasm] + 2.8 proton [extracellular] + Nicotinamide adenine dinucleotide [cytoplasm]
   Genes: HJ82_RS20835

25. Trimethylamine N-oxide reductase (demethylmenaquinol 8), EC 1.6.6.9
   2-Demethylmenaquinol 8 + proton + Trimethylamine N-oxide → 2-Demethylmenaquinone 8 + Water + trimethylamine  (cytoplasm)
   Genes: unknown genes and HJ82_RS20710

26. NADH dehydrogenase (demethylmenaquinone-8 & 0 protons), EC 1.6.5.3
   2-Demethylmenaquinone 8 + proton + Nicotinamide adenine dinucleotide - reduced → 2-Demethylmenaquinol 8 + Nicotinamide adenine dinucleotide  (cytoplasm)
   Genes: HJ82_RS19395 or HJ82_RS25040 or HJ82_RS08210

Subsystem: Respiration